AGORA2 Enterococcus faecalis ERV68: Cell wall biosynthesis
Organism: Enterococcus faecalis ERV68
67 reactions and 50 genes.

1. dTDP-4-amino-4,6-dideoxy-D-glucose ammonia-lyase(dTDP-3-oxo-4,6-dideoxy-D-glucose-forming)
   dTDP-4-amino-4,6-dideoxy-D-galactose <-> dTDP-3-oxo-4,6-dideoxy-D-glucose + Ammonium  (cytosol)
   Genes: HMPREF1338_RS09145 or WP_002358614.1

2. R07384
   CMP + 2 proton + Plasmenylethanolamine <-> 1-Alkenyl-2-acylglycerol + CDP-ethanolamine(1-)  (cytosol)
   Genes: WP_002368238.1 or HMPREF1338_RS06515

3. CDP-glycerol polyglycerophosphate glycerophosphotransferase
   N-Acetyl-beta-D-mannosaminyl-1,4-N-acetyl-D- glucosaminyldiphosphoundecaprenol + 45 CDPglycerol <-> 45 CMP + 45 proton + Prenol-45n teichoic acid  (cytosol)
   Genes: HMPREF1338_RS11965 and HMPREF1338_RS16265

4. D-alanine-polyphosphoribitol ligase
   45 D-alanine + 45 ATP + Prenol-45n teichoic acid -> 45 AMP + 45 Water + 45 Diphosphate + Prenol-45n teichoic acid-alanine substituted  (cytosol)
   Genes: HMPREF1338_RS05705 and (WP_002382501.1 or HMPREF1338_RS05715) and HMPREF1338_RS05710 and HMPREF1338_RS05720

5. Teichoic acid D-alanine substituted export
   Peptidoglycan polymer (n-1 subunits) + Prenol-45n teichoic acid-alanine substituted <-> glycerol teichoic acid (n=45), linked, D-ala substituted + Undecaprenyl phosphate  (cytosol)
   Genes: (HMPREF1338_RS18570 or HMPREF1338_RS11935) and (HMPREF1338_RS11930 or HMPREF1338_RS18575)

6. UDP-N-acetylglucosamine:undecaprenylphosphate N-acetylglucosamine -1-phosphate transferase, EC 2.7.8.33
   UDP-N-acetyl-alpha-D-glucosamine(2-) + Undecaprenyl phosphate -> UMP + Undecaprenyl diphospho N-acetyl-glucosamine  (cytosol)
   Genes: HMPREF1338_RS18635

7. Minor teichoic acid synthesis (n=30)
   Water + 30 UDP-N-acetyl-D-galactosamine(2-) + 30 UDPglucose <-> minor teichoic acid (acetylgalactosamine glucose phosphate, n=30) + 30 UDP + 30 UMP  (cytosol)

8. phospho-N-acetylmuramoyl-pentapeptide-transferase (gamma-glutamate), EC 2.7.8.13
   UDP-N-acetylmuramoyl-L-alanyl-gamma-D-glutamyl-L-lysyl-D-alanyl-D-alanine + Undecaprenyl phosphate -> Undecaprenyl-diphospho-N-acetylmuramoyl-L-alanyl-gamma-D-glutamyl-L-lysyl-D-alanyl-D-alanine + UMP  (cytosol)
   Genes: WP_002368238.1 or HMPREF1338_RS06515

9. UDP-N-acetylglucosamine-N-acetylmuramyl-(pentapeptide)pyrophosphoryl-undecaprenol N-acetylglucosamine transferase, EC 2.4.1.227
   Undecaprenyl-diphospho-N-acetylmuramoyl-L-alanyl-gamma-D-glutamyl-L-lysyl-D-alanyl-D-alanine + UDP-N-acetyl-alpha-D-glucosamine(2-) -> proton + Undecaprenyl-diphospho-N-acetylmuramoyl-(N-acetylglucosamine)-L-alanyl-gamma-D-glutamyl-L-lysyl-D-alanyl-D-alanine + UDP  (cytosol)
   Genes: HMPREF1338_RS06525 or WP_002355896.1

10. glutamine synthetase (uaaGgla), EC 6.3.1.2
   ATP + Ammonium + Undecaprenyl-diphospho-N-acetylmuramoyl-(N-acetylglucosamine)-L-alanyl-gamma-D-glutamyl-L-lysyl-D-alanyl-D-alanine -> ADP + proton + hydrogenphosphate + Undecaprenyl-diphospho-N-acetylmuramoyl-(N-acetylglucosamine)-L-alanyl-D-isoglutaminyl-L-lysyl-D-alanyl-D-alanine  (cytosol)
   Genes: HMPREF1338_RS18455

11. phospho-N-acetylmuramoyl-pentapeptide-transferase (meso-2,6-diaminopimelate), EC 2.7.8.13
   Undecaprenyl phosphate + UDP-N-acetylmuramoyl-L-alanyl-D-glutamyl-meso-2,6-diaminopimeloyl-D-alanyl-D-alanine -> Undecaprenyl-diphospho-N-acetylmuramoyl-L-alanyl-D-glutamyl-meso-2,6-diaminopimeloyl-D-alanyl-D-alanine + UMP  (cytosol)
   Genes: HMPREF1338_RS06515 or WP_002368238.1

12. UDP-N-acetylglucosamine-N-acetylmuramyl-(pentapeptide)pyrophosphoryl-undecaprenol N-acetylglucosamine transferase, EC 2.4.1.227
   UDP-N-acetyl-alpha-D-glucosamine(2-) + Undecaprenyl-diphospho-N-acetylmuramoyl-L-alanyl-D-glutamyl-meso-2,6-diaminopimeloyl-D-alanyl-D-alanine -> proton + Undecaprenyl-diphospho-N-acetylmuramoyl-(N-acetylglucosamine)-L-ala-D-glu-meso-2,6-diaminopimeloyl-D-ala-D-ala + UDP  (cytosol)
   Genes: WP_002355896.1 or HMPREF1338_RS06525

13. glutamine synthetase (uaagmda), EC 6.3.1.2
   ATP + Ammonium + Undecaprenyl-diphospho-N-acetylmuramoyl-(N-acetylglucosamine)-L-ala-D-glu-meso-2,6-diaminopimeloyl-D-ala-D-ala -> ADP + proton + hydrogenphosphate + Undecaprenyl-diphospho-N-acetylmuramoyl-(N-acetylglucosamine)-L-alanyl-D-glutaminyl-meso-2,6-diaminopimeloyl-D-alanyl-D-alanine  (cytosol)
   Genes: HMPREF1338_RS18455

14. Peptidoglycan subunit synthesis
   Peptidoglycan polymer (n-1 subunits) + proton + Undecaprenyl-diphospho-N-acetylmuramoyl-(N-acetylglucosamine)-L-ala-D-glu-meso-2,6-diaminopimeloyl-D-ala-D-ala -> Peptidoglycan polymer (n subunits) + Carbon dioxide + Undecaprenyl diphosphate  (cytosol)
   Genes: HMPREF1338_RS16150 or HMPREF1338_RS09835 or HMPREF1338_RS08830

15. undecaprenyl-diphosphatase, EC 3.6.1.27
   Water + Undecaprenyl diphosphate -> proton + hydrogenphosphate + Undecaprenyl phosphate  (cytosol)
   Genes: HMPREF1338_RS13885 or WP_010715376.1 or WP_000242080.1 or HMPREF1338_RS04220

16. Teichoic acid glucose substituted export
   Peptidoglycan polymer (n-1 subunits) + Prenol-45n teichoic acid-glucose substituted <-> glycerol teichoic acid (n=45), linked, glucose substituted + Undecaprenyl phosphate  (cytosol)
   Genes: (HMPREF1338_RS11935 or HMPREF1338_RS18570) and (HMPREF1338_RS18575 or HMPREF1338_RS11930)

17. Teichoic acid unsubstituted export
   Peptidoglycan polymer (n-1 subunits) + Prenol-45n teichoic acid <-> glycerol teichoic acid (n=45), linked, unsubstituted + Undecaprenyl phosphate  (cytosol)
   Genes: (HMPREF1338_RS11935 or HMPREF1338_RS18570) and (HMPREF1338_RS18575 or HMPREF1338_RS11930)

18. Polyglycerol-phosphate alpha-glucosyltransferase
   Prenol-45n teichoic acid + 45 UDPglucose <-> 45 proton + Prenol-45n teichoic acid-glucose substituted + 45 UDP  (cytosol)

19. Ethanolamine ammonia-lyase, EC 4.3.1.7
   Ethanolamine -> Acetaldehyde + Ammonium  (cytosol)
   Genes: HMPREF1338_RS10360 or (WP_002363986.1 or HMPREF1338_RS10365) or (HMPREF1338_RS14235 or WP_002359782.1)

20. glucosamine-1-phosphate N-acetyltransferase, EC 2.3.1.157
   Acetyl-CoA + D-Glucosamine 1-phosphate -> N-Acetyl-D-glucosamine 1-phosphate + Coenzyme A + proton  (cytosol)
   Genes: 1134795.3.2896_5_4.peg

21. glutamine synthetase (uaaAgld), EC 6.3.1.2
   ATP + Ammonium + Undecaprenyl-diphospho-N-acetylmuramoyl-(N-acetylglucosamine)-L-alanyl-D-glutamyl-L-lysyl-D-alanyl-D-alanine -> ADP + proton + hydrogenphosphate + Undecaprenyl-diphospho-N-acetylmuramoyl-(N-acetylglucosamine)-L-alanyl-D-glutaminyl-L-lysyl-D-alanyl-D-alanine  (cytosol)
   Genes: HMPREF1338_RS18455

22. Hexadecanoyl(palmitoyl)-glycerol-3-phosphate O-acyltransferase
   Glycerol 3-phosphate + fa6coa,Iso-C16:0 CoA Isohexadecanoyl-CoA <-> 1-hexadecanoyl-sn-glycerol 3-phosphate + Coenzyme A  (cytosol)
   Genes: WP_002382346.1 or (HMPREF1338_RS07420 and HMPREF1338_RS10305)

23. isoheptadecanoyl-UDP-glucosyltransferase (monoglucosyl)
   1,2-Diisoheptadecanoyl-sn-glycerol + UDPglucose <-> proton + Monoglucosyl-1,2 diisoheptadecanoylglycerol + UDP  (cytosol)

24. isoheptadecanoyl-UDP-glucosyltransferase (diglucosyl)
   Monoglucosyl-1,2 diisoheptadecanoylglycerol + UDPglucose <-> Diglucosyl-1,2 diisoheptadecanoylglycerol + proton + UDP  (cytosol)

25. isoheptadecanoyl-lipoteichoic acid synthesis (n=24), linked, unsubstituted, EC 2.7.8.12
   24 CDPglycerol + Diglucosyl-1,2 diisoheptadecanoylglycerol <-> 24 CMP + 24 proton + Isoheptadecanoyllipoteichoic acid (n=24), linked, unsubstituted  (cytosol)
   Genes: HMPREF1338_RS11965

26. Isoheptadecanoyl-lipoteichoic acid synthesis n=24 linked glucose substituted
   Isoheptadecanoyllipoteichoic acid (n=24), linked, unsubstituted + 24 UDPglucose <-> 24 proton + Isoheptadecanoyllipoteichoic acid (n=24), linked, glucose substituted + 24 UDP  (cytosol)

27. Isoheptadecanoyl-lipoteichoic acid synthesis n=24 unlinked D-alanine substituted
   24 D-alanine + 24 ATP + Isoheptadecanoyllipoteichoic acid (n=24), linked, unsubstituted -> 24 AMP + 24 Water + Isoheptadecanoyllipoteichoic acid (n=24), linked, D-alanine substituted + 24 Diphosphate  (cytosol)
   Genes: HMPREF1338_RS05720

28. isoheptadecanoyl-lipoteichoic acid synthesis (n=24), linked, N-acetylglucosamine substituted, EC 2.7.8.-
   Isoheptadecanoyllipoteichoic acid (n=24), linked, unsubstituted + 24 UDP-N-acetyl-alpha-D-glucosamine(2-) <-> 24 proton + Isoheptadecanoyllipoteichoic acid (n=24), linked, N-acetyl-D-glucosamine + 24 UDP  (cytosol)
   Genes: HMPREF1338_RS18635

29. phosphoglucosamine mutase, EC 5.4.2.10
   D-Glucosamine 1-phosphate <-> D-Glucosamine 6-phosphate  (cytosol)
   Genes: 1134795.3.1998_3.peg or 1134795.3.2826_3.peg or 1134795.3.988_3.peg

30. Stearoyl-glycerol-3-phosphate O-acyltransferase
   Glycerol 3-phosphate + Stearoyl-CoA (n-C18:0CoA) -> 1-octadecanoyl-sn-glycerol 3-phosphate + Coenzyme A  (cytosol)
   Genes: WP_002382346.1 or (HMPREF1338_RS10305 and HMPREF1338_RS07420)

31. Stearoyl-UDP-glucosyltransferase monoglucosyl
   1,2-Diacyl-sn-glycerol (dioctadecanoyl, n-C18:0) + UDPglucose -> proton + Monoglucosyl-1,2 distearoylglycerol + UDP  (cytosol)

32. Stearoyl-UDP-glucosyltransferase diglucosyl
   Monoglucosyl-1,2 distearoylglycerol + UDPglucose -> Diglucosyl-1,2 distearoylglycerol + proton + UDP  (cytosol)

33. stearoyl-lipoteichoic acid synthesis (n=24), linked, unsubstituted, EC 2.7.8.12
   24 CDPglycerol + Diglucosyl-1,2 distearoylglycerol <-> 24 CMP + 24 proton + Stearoyllipoteichoic acid (n=24), linked, unsubstituted  (cytosol)
   Genes: HMPREF1338_RS11965

34. Stearoyl-lipoteichoic acsd synthesis n=24 linked glucose substituted
   Stearoyllipoteichoic acid (n=24), linked, unsubstituted + 24 UDPglucose <-> 24 proton + Stearoyllipoteichoic acid (n=24), linked, glucose substituted + 24 UDP  (cytosol)

35. Stearoyl-lipoteichoic acid synthesis n=24 unlinked D-alanine substituted
   24 D-alanine + 24 ATP + Stearoyllipoteichoic acid (n=24), linked, unsubstituted -> 24 AMP + 24 Water + 24 Diphosphate + Stearoyllipoteichoic acid (n=24), linked, D-alanine substituted  (cytosol)
   Genes: HMPREF1338_RS05720

36. stearoyl-lipoteichoic acid synthesis (n=24), linked, N-acetylglucosamine substituted, EC 2.7.8.-
   Stearoyllipoteichoic acid (n=24), linked, unsubstituted + 24 UDP-N-acetyl-alpha-D-glucosamine(2-) <-> 24 proton + Stearoyllipoteichoic acid (n=24), linked, N-acetyl-D-glucosamine + 24 UDP  (cytosol)
   Genes: HMPREF1338_RS18635

37. Tetradecanoyl-CoA(myristoyl)-glycerol-3-phosphate O-acyltransferase
   Glycerol 3-phosphate + Tetradecanoyl-CoA (n-C14:0CoA) <-> 1-tetradecanoyl-sn-glycerol 3-phosphate + Coenzyme A  (cytosol)
   Genes: WP_002382346.1 or (HMPREF1338_RS07420 and HMPREF1338_RS10305)

38. DTDP-4-Dehydrorhamnose 3, 5-Epimerase, EC 5.1.3.13
   dTDP-4-dehydro-6-deoxy-alpha-D-glucose(2-) -> dTDP-4-dehydro-6-deoxy-L-mannose(2-)  (cytosol)
   Genes: HMPREF1338_RS18610 or WP_002356893.1

39. myristoyl-lipoteichoic acid synthesis (n=24), linked, unsubstituted, EC 2.7.8.12
   24 CDPglycerol + Diglucosyl-1,2 dimyristoylglycerol <-> 24 CMP + 24 proton + Myristoyllipoteichoic acid (n=24), linked, unsubstituted  (cytosol)
   Genes: HMPREF1338_RS11965

40. Myristoyl-lipoteichoic acid synthesis n=24 unlinked D-alanine substituted
   24 D-alanine + 24 ATP + Myristoyllipoteichoic acid (n=24), linked, unsubstituted -> 24 AMP + 24 Water + Myristoyllipoteichoic acid (n=24), linked, D-alanine substituted + 24 Diphosphate  (cytosol)
   Genes: HMPREF1338_RS05720

41. myristoyl-lipoteichoic acid synthesis (n=24), linked, N-acetylglucosamine substituted, EC 2.7.8.-
   Myristoyllipoteichoic acid (n=24), linked, unsubstituted + 24 UDP-N-acetyl-alpha-D-glucosamine(2-) <-> 24 proton + Myristoyllipoteichoic acid (n=24), linked, N-acetyl-D-glucosamine + 24 UDP  (cytosol)
   Genes: HMPREF1338_RS18635

42. palmitoyl-lipoteichoic acid synthesis (n=24), linked, unsubstituted, EC 2.7.8.12
   24 CDPglycerol + Diglucosyl-1,2 dipalmitoylglycerol <-> 24 CMP + 24 proton + Palmitoyllipoteichoic acid (n=24), linked, unsubstituted  (cytosol)
   Genes: HMPREF1338_RS11965

43. Palmitoyl-lipoteichoic acid synthesis n=24 unlinked D-alanine substituted
   24 D-alanine + 24 ATP + Palmitoyllipoteichoic acid (n=24), linked, unsubstituted -> 24 AMP + 24 Water + Palmitoyllipoteichoic acid (n=24), linked, D-alanine substituted + 24 Diphosphate  (cytosol)
   Genes: HMPREF1338_RS05720

44. palmitoyl-lipoteichoic acid synthesis (n=24), linked, N-acetylglucosamine substituted, EC 2.7.8.-
   Palmitoyllipoteichoic acid (n=24), linked, unsubstituted + 24 UDP-N-acetyl-alpha-D-glucosamine(2-) <-> 24 proton + Palmitoyllipoteichoic acid (n=24), linked, N-acetyl-D-glucosamine + 24 UDP  (cytosol)
   Genes: HMPREF1338_RS18635

45. anteisopentadecanoyl-lipoteichoic acid synthesis (n=24), linked, unsubstituted, EC 2.7.8.12
   24 CDPglycerol + Diglucosyl-1,2 dianteisopentadecanoylglycerol <-> Anteisopentadecanoyllipoteichoic acid (n=24), linked, unsubstituted + 24 CMP + 24 proton  (cytosol)
   Genes: HMPREF1338_RS11965

46. Anteisopentadecanoyl-lipoteichoic acid synthesis n=24 unlinked D-alanine substituted
   Anteisopentadecanoyllipoteichoic acid (n=24), linked, unsubstituted + 24 D-alanine + 24 ATP -> Anteisopentadecanoyllipoteichoic acid (n=24), linked, D-alanine substituted + 24 AMP + 24 Water + 24 Diphosphate  (cytosol)
   Genes: HMPREF1338_RS05720

47. anteisopentadecanoyl-lipoteichoic acid synthesis (n=24), linked, N-acetylglucosamine substituted, EC 2.7.8.-
   Anteisopentadecanoyllipoteichoic acid (n=24), linked, unsubstituted + 24 UDP-N-acetyl-alpha-D-glucosamine(2-) <-> Anteisopentadecanoyllipoteichoic acid (n=24), linked, N-acetyl-D-glucosamine + 24 proton + 24 UDP  (cytosol)
   Genes: HMPREF1338_RS18635

48. anteisoheptadecanoyl-lipoteichoic acid synthesis (n=24), linked, unsubstituted, EC 2.7.8.12
   24 CDPglycerol + Diglucosyl-1,2 dianteisoheptadecanoylglycerol <-> Anteisoheptadecanoyllipoteichoic acid (n=24), linked, unsubstituted + 24 CMP + 24 proton  (cytosol)
   Genes: HMPREF1338_RS11965

49. Anteisoheptadecanoyl-lipoteichoic acid synthesis n=24 linked glucose substituted
   Anteisoheptadecanoyllipoteichoic acid (n=24), linked, unsubstituted + 24 UDPglucose <-> Anteisoheptadecanoyllipoteichoic acid (n=24), linked, glucose substituted + 24 proton + 24 UDP  (cytosol)

50. Anteisoheptadecanoyl-lipoteichoic acid synthesis n=24 unlinked D-alanine substituted
   Anteisoheptadecanoyllipoteichoic acid (n=24), linked, unsubstituted + 24 D-alanine + 24 ATP -> Anteisoheptadecanoyllipoteichoic acid (n=24), linked, D-alanine substituted + 24 AMP + 24 Water + 24 Diphosphate  (cytosol)
   Genes: HMPREF1338_RS05720

51. anteisoheptadecanoyl-lipoteichoic acid synthesis (n=24), linked, N-acetylglucosamine substituted, EC 2.7.8.-
   Anteisoheptadecanoyllipoteichoic acid (n=24), linked, unsubstituted + 24 UDP-N-acetyl-alpha-D-glucosamine(2-) <-> Anteisoheptadecanoyllipoteichoic acid (n=24), linked, N-acetyl-D-glucosamine + 24 proton + 24 UDP  (cytosol)
   Genes: HMPREF1338_RS18635

52. isotetradecanoyl-lipoteichoic acid synthesis (n=24), linked, unsubstituted, EC 2.7.8.12
   24 CDPglycerol + Diglucosyl-1,2 diisotetradecanoylglycerol <-> 24 CMP + 24 proton + Isotetradecanoyllipoteichoic acid (n=24), linked, unsubstituted  (cytosol)
   Genes: HMPREF1338_RS11965

53. Isotetradecanoyl-lipoteichoic acid synthesis n=24 unlinked D-alanine substituted
   24 D-alanine + 24 ATP + Isotetradecanoyllipoteichoic acid (n=24), linked, unsubstituted -> 24 AMP + 24 Water + Isotetradecanoyllipoteichoic acid (n=24), linked, D-alanine substituted + 24 Diphosphate  (cytosol)
   Genes: HMPREF1338_RS05720

54. isotetradecanoyl-lipoteichoic acid synthesis (n=24), linked, N-acetylglucosamine substituted, EC 2.7.8.-
   Isotetradecanoyllipoteichoic acid (n=24), linked, unsubstituted + 24 UDP-N-acetyl-alpha-D-glucosamine(2-) <-> 24 proton + Isotetradecanoyllipoteichoic acid (n=24), linked, N-acetyl-D-glucosamine + 24 UDP  (cytosol)
   Genes: HMPREF1338_RS18635

55. isopentadecanoyl-lipoteichoic acid synthesis (n=24), linked, unsubstituted, EC 2.7.8.12
   24 CDPglycerol + Diglucosyl-1,2 diisopentadecanoylglycerol <-> 24 CMP + 24 proton + Isopentadecanoyllipoteichoic acid (n=24), linked, unsubstituted  (cytosol)
   Genes: HMPREF1338_RS11965

56. Isopentadecanoyl-lipoteichoic acid synthesis n=24 unlinked D-alanine substituted
   24 D-alanine + 24 ATP + Isopentadecanoyllipoteichoic acid (n=24), linked, unsubstituted -> 24 AMP + 24 Water + Isopentadecanoyllipoteichoic acid (n=24), linked, D-alanine substituted + 24 Diphosphate  (cytosol)
   Genes: HMPREF1338_RS05720

57. isopentadecanoyl-lipoteichoic acid synthesis (n=24), linked, N-acetylglucosamine substituted, EC 2.7.8.-
   Isopentadecanoyllipoteichoic acid (n=24), linked, unsubstituted + 24 UDP-N-acetyl-alpha-D-glucosamine(2-) <-> 24 proton + Isopentadecanoyllipoteichoic acid (n=24), linked, N-acetyl-D-glucosamine + 24 UDP  (cytosol)
   Genes: HMPREF1338_RS18635

58. isohexadecanoyl-lipoteichoic acid synthesis (n=24), linked, unsubstituted, EC 2.7.8.12
   24 CDPglycerol + Diglucosyl-1,2 diisohexadecanoylglycerol <-> 24 CMP + 24 proton + Isohexadecanoyllipoteichoic acid (n=24), linked, unsubstituted  (cytosol)
   Genes: HMPREF1338_RS11965

59. Isohexadecanoyl-lipoteichoic acid synthesis n=24 unlinked D-alanine substituted
   24 D-alanine + 24 ATP + Isohexadecanoyllipoteichoic acid (n=24), linked, unsubstituted -> 24 AMP + 24 Water + Isohexadecanoyllipoteichoic acid (n=24), linked, D-alanine substituted + 24 Diphosphate  (cytosol)
   Genes: HMPREF1338_RS05720

60. isohexadecanoyl-lipoteichoic acid synthesis (n=24), linked, N-acetylglucosamine substituted, EC 2.7.8.-
   Isohexadecanoyllipoteichoic acid (n=24), linked, unsubstituted + 24 UDP-N-acetyl-alpha-D-glucosamine(2-) <-> 24 proton + Isohexadecanoyllipoteichoic acid (n=24), linked, N-acetyl-D-glucosamine + 24 UDP  (cytosol)
   Genes: HMPREF1338_RS18635

61. UDP-N-acetylenolpyruvoylglucosamine reductase, EC 1.1.1.158
   proton + Nicotinamide adenine dinucleotide phosphate - reduced + UDP-N-acetyl-3-O-(1-carboxyvinyl)-D-glucosamine -> Nicotinamide adenine dinucleotide phosphate + UDP-N-acetylmuramate  (cytosol)
   Genes: HMPREF1338_RS05780 or WP_002356404.1

62. UDP-N-acetylmuramoyl-L-alanine synthetase, EC 6.3.2.8
   L-alanine + ATP + UDP-N-acetylmuramate -> ADP + proton + hydrogenphosphate + UDP-N-acetylmuramoyl-L-alanine  (cytosol)
   Genes: HMPREF1338_RS04985

63. UDP-N-acetylmuramoyl-L-alanyl-D-glutamate synthetase, EC 6.3.2.9
   ATP + D-Glutamate + UDP-N-acetylmuramoyl-L-alanine -> ADP + proton + hydrogenphosphate + UDP-N-acetylmuramoyl-L-alanyl-D-glutamate  (cytosol)
   Genes: HMPREF1338_RS06520 or WP_002383405.1

64. UDP-N-acetylmuramoyl-L-alanyl-D-glutamate:L-lysine ligase
   ATP + L-lysine + UDP-N-acetylmuramoyl-L-alanyl-D-glutamate <-> ADP + proton + hydrogenphosphate + UDP-N-acetylmuramoyl-L-alanyl-alpha-D-glutamyl-L-lysine  (cytosol)
   Genes: WP_002382474.1 or HMPREF1338_RS15330

65. UDP-N-acetylmuramoyl-L-alanyl-D-glutamyl-meso-2,6-diaminopimelate synthetase, EC 6.3.2.13
   meso-2,6-Diaminoheptanedioate + ATP + UDP-N-acetylmuramoyl-L-alanyl-D-glutamate -> ADP + proton + hydrogenphosphate + UDP-N-acetylmuramoyl-L-alanyl-D-gamma-glutamyl-meso-2,6-diaminopimelate  (cytosol)
   Genes: WP_002415877.1

66. UDP-N-acetylmuramoyl-L-alanyl-D-glutamyl-meso-2,6-diaminopimeloyl-D-alanyl-D-alanine synthetase, EC 6.3.2.15
   D-Alanyl-D-alanine + ATP + UDP-N-acetylmuramoyl-L-alanyl-D-gamma-glutamyl-meso-2,6-diaminopimelate -> ADP + proton + hydrogenphosphate + UDP-N-acetylmuramoyl-L-alanyl-D-glutamyl-meso-2,6-diaminopimeloyl-D-alanyl-D-alanine  (cytosol)
   Genes: WP_002355722.1

67. Undecaprenyl diphosphate synthase, EC 2.5.1.31
   Farnesyl diphosphate + 8 Isopentenyl diphosphate -> 8 Diphosphate + Undecaprenyl diphosphate  (cytosol)
   Genes: HMPREF1338_RS11975

Genes: HMPREF1338_RS18635, HMPREF1338_RS09145, WP_002358614.1, HMPREF1338_RS05705, WP_002382501.1, HMPREF1338_RS05715, HMPREF1338_RS05710, HMPREF1338_RS05720, WP_002382474.1, HMPREF1338_RS15330, WP_002368238.1, HMPREF1338_RS06515, HMPREF1338_RS11965, HMPREF1338_RS16265, HMPREF1338_RS10360, WP_002363986.1, HMPREF1338_RS10365, HMPREF1338_RS14235, WP_002359782.1, 1134795.3.2896_5_4.peg, HMPREF1338_RS18455, WP_002382346.1, HMPREF1338_RS07420, HMPREF1338_RS10305, HMPREF1338_RS16150, HMPREF1338_RS09835, HMPREF1338_RS08830, 1134795.3.1998_3.peg, 1134795.3.2826_3.peg, 1134795.3.988_3.peg, HMPREF1338_RS18610, WP_002356893.1, HMPREF1338_RS18570, HMPREF1338_RS11935, HMPREF1338_RS11930, HMPREF1338_RS18575, WP_002415877.1, HMPREF1338_RS06525, WP_002355896.1, HMPREF1338_RS06520, WP_002383405.1, HMPREF1338_RS04985, HMPREF1338_RS05780, WP_002356404.1, HMPREF1338_RS13885, WP_010715376.1, WP_000242080.1, HMPREF1338_RS04220, HMPREF1338_RS11975, WP_002355722.1